One carbon pool by folate in an organism or community that the file does not name
Subsystem of gapfilled_cpd00254_c0 (C-CoMP-STC/GEM-mit1002), a genome-scale metabolic model of an organism or community that the file does not name. It holds 9 reactions and 9 genes.
The model file names no subsystems; reactions are grouped by the subsystem or pathway that their identifiers have in BiGG, VMH, KEGG or MetaCyc, so a group may be only a fragment of its pathway.

1. 5-methyltetrahydrofolate:NADP+ oxidoreductase (rxn00910_c0), EC 1.5.1.20
   NADP + 5-Methyltetrahydrofolate <=> NADPH + H+ + 5-10-Methylenetetrahydrofolate  (cytosol)
   Genes: 3550

2. 5,10-methylenetetrahydrofolate:NADP+ oxidoreductase (rxn00907_c0), EC 1.5.1.5
   NADP + 5-10-Methylenetetrahydrofolate <=> NADPH + 5-10-Methenyltetrahydrofolate  (cytosol)
   Genes: 2671

3. 5,10-Methenyltetrahydrofolate 5-hydrolase(decyclizing) (rxn01211_c0), EC 3.5.4.9
   H2O + 5-10-Methenyltetrahydrofolate <=> H+ + 10-Formyltetrahydrofolate  (cytosol)
   Genes: 2671

4. rxn03005 (rxn03005_c0), EC 2.1.2.2
   2 H+ + Tetrahydrofolate + N-Formyl-GAR <=> H2O + 5-10-Methenyltetrahydrofolate + GAR  (cytosol)
   Genes: 2135

5. S-Aminomethyldihydrolipoylprotein:(6S)-tetrahydrofolate aminomethyltransferase (ammonia-forming) (rxn01652_c0), EC 2.1.2.10
   H2O + 5-10-Methenyltetrahydrofolate <=> H+ + 5-Formyltetrahydrofolate  (cytosol)
   Genes: 536 or 2612

6. 5-Formyltetrahydrofolate cyclo-ligase (ADP-forming) (rxn01653_c0), EC 6.3.3.2
   ATP + 5-Formyltetrahydrofolate => ADP + Phosphate + 5-10-Methenyltetrahydrofolate  (cytosol)
   Genes: 2888

7. 5-methyltetrahydrofolate:NAD+ oxidoreductase (rxn04954_c0), EC 1.5.1.20
   NAD + 5-Methyltetrahydrofolate <=> NADH + H+ + 5-10-Methylenetetrahydrofolate  (cytosol)

8. 5,6,7,8-Tetrahydrofolate:NADP+ oxidoreductase (rxn00686_c0), EC 1.5.1.3
   NADP + Tetrahydrofolate <=> NADPH + H+ + Dihydrofolate  (cytosol)
   Genes: 3637 or 1536 or 604

9. Dihydrofolate:NADP+ oxidoreductase (rxn01602_c0), EC 1.5.1.3
   NADP + Dihydrofolate <=> NADPH + H+ + Folate  (cytosol)
   Genes: 3637 or 1536 or 604

Genes: 3550, 2671, 2888, 2135, 536, 2612, 3637, 1536, 604